Exchange/demand reaction in Bacillus cereus BAG1X2 1
Subsystem of AGORA2 Bacillus cereus BAG1X2 1, a genome-scale metabolic model of Bacillus cereus BAG1X2 1, version 2.01. It holds 209 reactions and 141 genes.

reaction | equation | compartment | EC | gene rule | PMID
Demand for ATP, Cytosolic | ATP + H2O → ADP + H+ + phosphate | cytosol | - | - | -
DNA replication | → DNA replication | cytosol | - | ICI_RS16925 and ICI_RS18190 and ICI_RS01165 and ICI_RS20675 and ICI_RS21890 and ICI_RS01160 and (WP_001282866.1 or ICI_RS26465) and ICI_RS19340 and ICI_RS26595 and (ICI_RS18115 or WP_016080527.1) and ICI_RS22015 and ICI_RS18295 and (ICI_RS10010 or ICI_RS26360 or WP_000982013.1 or WP_043316779.1 or ICI_RS32350 or WP_000981963.1) and (WP_000375171.1 or ICI_RS19335) and ICI_RS26535 and unknown gene and (ICI_RS26440 or WP_000428018.1) and (ICI_RS29920 or WP_016080262.1 or ICI_RS20535 or ICI_RS29960) and (ICI_RS26460 or WP_000435980.1) and unknown gene and (ICI_RS17580 or ICI_RS32560 or ICI_RS27110 or ICI_RS28390 or ICI_RS29660 or ICI_RS29470 or ICI_RS06775 or ICI_RS10790) and ICI_RS16920 and (ICI_RS30205 or ICI_RS12555 or ICI_RS26445) | -
Protein biosynthesis | → Protein biosynthesis | cytosol | - | ICI_RS00050 and ICI_RS26355 and ICI_RS00255 and ICI_RS01230 and ICI_RS00175 and ICI_RS00140 and ICI_RS00300 and (ICI_RS05155 or ICI_RS15530) and ICI_RS00220 and ICI_RS18150 and ICI_RS20670 and ICI_RS00330 and ICI_RS00135 and (ICI_RS24405 or ICI_RS22285) and (WP_016080513.1 or ICI_RS18285) and ICI_RS26340 and ICI_RS00110 and ICI_RS21065 and (ICI_RS10060 or ICI_RS18490) and ICI_RS00240 and ICI_RS21285 and ICI_RS18085 and ICI_RS21805 and ICI_RS00155 and ICI_RS00205 and ICI_RS21275 and ICI_RS00185 and ICI_RS22265 and ICI_RS00225 and ICI_RS18170 and ICI_RS21860 and ICI_RS17990 and ICI_RS00165 and ICI_RS00180 and ICI_RS21350 and (ICI_RS26765 or WP_016079512.1) and ICI_RS20605 and ICI_RS00245 and unknown gene and ICI_RS25620 and ICI_RS00235 and ICI_RS21800 and ICI_RS00290 and ICI_RS00170 and unknown gene and ICI_RS01225 and ICI_RS00190 and ICI_RS26435 and unknown gene and (ICI_RS10090 or ICI_RS21060) and ICI_RS00060 and (ICI_RS32595 or ICI_RS20990) and ICI_RS22725 and ICI_RS26630 and ICI_RS21795 and ICI_RS00325 and ICI_RS00160 and ICI_RS26500 and ICI_RS00250 and ICI_RS26835 and (ICI_RS25790 or ICI_RS10045) and ICI_RS01235 and ICI_RS21865 and ICI_RS00215 and ICI_RS00105 and ICI_RS00285 and ICI_RS26365 and ICI_RS00230 and (ICI_RS20400 or ICI_RS20770) and ICI_RS00100 and ICI_RS00195 and ICI_RS18630 and ICI_RS18240 and ICI_RS00210 and ICI_RS00280 and ICI_RS00200 and (ICI_RS10835 or ICI_RS21875) | -
RNA transcription | → RNA transcription | cytosol | - | ICI_RS26300 and unknown gene and ICI_RS26305 and (WP_016080522.1 or ICI_RS18195) and ICI_RS18030 and ICI_RS00120 and (WP_000764066.1 or ICI_RS20530) and unknown gene and (ICI_RS26430 or WP_000726621.1) and ICI_RS06905 and ICI_RS18155 and ICI_RS00295 and ICI_RS00125 | -
Boundary reactions, cytosol, leaves the system: 2-(Hydroxymethyl)phenol; 4-Hydroxy-benzyl alcohol; 5-deoxyribose; 5-Methylthio-D-ribose; S-Adenosyl-4-methylthio-2-oxobutanoate; Hydroquinone; Sodium; Biotin; 5-Deoxyadenosine; teichuronic acid (GlcA + GalNac, 45 repeating unit); [ThiS protein].
Boundary reactions, cytosol, both ways: 4,5-dihydroxy-2,3-pentanedione; Produced biomass; Peptidoglycan polymer (n-1 subunits); Sulfur; Thiocarboxy-[ThiS protein].
Boundary reactions, extracellular space, both ways: 2-Hydroxyphenylacetate; 2-Oxobutanoate; (3,4-dihydroxyphenyl)acetate; 3-Hydroxyphenylacetate; 4-Aminobutanoate; 5-Aminosalicylic Acid (Mesalamine); 5-Fluorouracil; 7-Aminoclonazepam; chenodeoxycholate; L-cysteate(1-); Tyr-194 of apo-glycogenin protein (primer for glycogen synthesis); Acetate; N-Acetyl-5-Aminosalicylic Acid; Acetoacetate; Acetaldehyde; N-acetyl-D-glucosamine; N-Acetylisoniazid; (R)-Acetoin; Adenosine; Adenosylcobalamin; D-alanine; L-alanine; L-alanyl-L-aspartate; L-alanyl-L-glutamine; L-alanyl-L-glutamate; L-alanylglycine; L-alanyl-L-histidine; L-alanyl-L-leucine; L-alanyl-L-threonine; 7-Amino Nitrozepam; Arbutin; L-arginine; Arsenobetaine; L-asparagine; arsenite; arsenate; L-aspartate; (R)-3-hydroxybutyrate; R R 2 3 Butanediol; Biotin; Butyrate; butanesulfonate; benzoate; Benzamide; calcium(2+); Cadmium; cellobiose; L-cysteinylglycine; Chloramphenicol; Choline; Cholate; Citrate; Chloride; Carbon dioxide; Co2+; crotonobetaine; Cu2+; L-cysteine; Clonazepam; deoxycholic acid; Dextrin; Gemcitabine; 2,2-Difluorodeoxyuridine; glycochenodeoxycholate; 2-deoxy-D-ribose; ethanesulfonate; Ethanol; 5-Fluorocytosine; Fe2+; Fe3+; Ferrichrome; Folate; Formate; D-Fructose; galactitol; D-Glucosamine; gamma-butyrobetaine; glycolaldehyde; glycocholate; D-glucose; D-gluconate; L-glutamine; L-glutamate; Glycine; Glycyl-L-asparagine; Glycyl-L-aspartate; glycine betaine; Glycerol; Glycerol 3-phosphate; Gly-Cys; Glycyl-L-glutamine; Glycyl-L-glutamate; glycogen, structure 2 (glycogenin-1,6-{7[1,4-Glc], 4[1,4-Glc]}); glycogen, structure 4 (glycogenin-1,6-{2[1,4-Glc], [1,4-Glc]}); glycogen, structure 5 (glycogenin-2[1,4-Glc]); Glycylleucine; Glycyl-L-methionine; Glycylphenylalanine; Glycylproline; Glycyl-L-tyrosine; proton; Water; Hydrogen sulfide; hexanesulfonate; Hg2+; L-histidine; Hypoxanthine; L-isoleucine; Isethionic acid; Isoniazid; potassium; Kestose (2 fru, 1 glc inulin-type fructo-oligosaccharide); Kestopentaose (4 fru, 1 glc inulin-type fructo-oligosaccharide); Kestotetraose (3 fru, 1 glc inulin-type fructo-oligosaccharide); D-lactate; L-lactate; L-leucine; L-lysine; Maltose; Maltohexaose; maltotriose; D-Mannose; methanol; D-Methionine; L-methionine; L-methionyl-L-alanine; L-methionine-R-sulfoxide; L-Methionine Sulfoxide; magnesium; Mn2+; D-Mannitol; Molybdate; 3-(n-Morpholino)Propanesulfonic Acid; Menaquinone 7; Menaquinone 8; methanesulfonate; Sodium; Nicotinate; Nitrosochloramphenicol; Ammonium; nickel; NMN; Nitrite; Nitrate; Nitrazepam, Benzalin, Neozepam; O2; Ornithine; Orotate; oxalate(2-); Lead.
Boundary reactions, extracellular space, both ways: L-phenylalanine; Protoheme; hydrogenphosphate; Pimelate; (R)-Pantothenate; Diphosphate; L-proline; Putrescine; Pyruvate; R406; R788 (Fostamatinib); D-ribose; Riboflavin; Salicin; D-glucitol; D-serine; L-serine; sulfate; Spermidine; starch, structure 1 (1,6-{7[1,4-Glc], 4[1,4-Glc]}); starch, structure 2 (1,6-{2[1,4-Glc], [1,4-Glc]}); Succinate; Sucrose; sulfoacetate; Taurine; taurocholate; taurochenodeoxycholate; Taurodeoxycholic acid; Thiamin; L-threonine; Trehalose; L-tryptophan; thiosulfate(2-); L-tyrosine; uracil; Urea; L-valine; Xanthine; Zinc.

Genes: ICI_RS16925, ICI_RS18190, ICI_RS01165, ICI_RS20675, ICI_RS21890, ICI_RS01160, WP_001282866.1, ICI_RS26465, ICI_RS19340, ICI_RS26595, ICI_RS18115, WP_016080527.1, ICI_RS22015, ICI_RS18295, ICI_RS10010, ICI_RS26360, WP_000982013.1, WP_043316779.1, ICI_RS32350, WP_000981963.1, WP_000375171.1, ICI_RS19335, ICI_RS26535, ICI_RS26440, WP_000428018.1, ICI_RS29920, WP_016080262.1, ICI_RS20535, ICI_RS29960, ICI_RS26460, WP_000435980.1, ICI_RS17580, ICI_RS32560, ICI_RS27110, ICI_RS28390, ICI_RS29660, ICI_RS29470, ICI_RS06775, ICI_RS10790, ICI_RS16920, ICI_RS30205, ICI_RS12555, ICI_RS26445, ICI_RS00050, ICI_RS26355, ICI_RS00255, ICI_RS01230, ICI_RS00175, ICI_RS00140, ICI_RS00300, ICI_RS05155, ICI_RS15530, ICI_RS00220, ICI_RS18150, ICI_RS20670, ICI_RS00330, ICI_RS00135, ICI_RS24405, ICI_RS22285, WP_016080513.1, ICI_RS18285, ICI_RS26340, ICI_RS00110, ICI_RS21065, ICI_RS10060, ICI_RS18490, ICI_RS00240, ICI_RS21285, ICI_RS18085, ICI_RS21805, ICI_RS00155, ICI_RS00205, ICI_RS21275, ICI_RS00185, ICI_RS22265, ICI_RS00225, ICI_RS18170, ICI_RS21860, ICI_RS17990, ICI_RS00165, ICI_RS00180, ICI_RS21350, ICI_RS26765, WP_016079512.1, ICI_RS20605, ICI_RS00245, ICI_RS25620, ICI_RS00235, ICI_RS21800, ICI_RS00290, ICI_RS00170, ICI_RS01225, ICI_RS00190, ICI_RS26435, ICI_RS10090, ICI_RS21060, ICI_RS00060, ICI_RS32595, ICI_RS20990, ICI_RS22725, ICI_RS26630, ICI_RS21795, ICI_RS00325, ICI_RS00160, ICI_RS26500, ICI_RS00250, ICI_RS26835, ICI_RS25790, ICI_RS10045, ICI_RS01235, ICI_RS21865, ICI_RS00215, ICI_RS00105, ICI_RS00285, ICI_RS26365, ICI_RS00230, ICI_RS20400, ICI_RS20770, ICI_RS00100, ICI_RS00195, ICI_RS18630, ICI_RS18240, ICI_RS00210, ICI_RS00280, ICI_RS00200, ICI_RS10835, ICI_RS21875, ICI_RS26300, ICI_RS26305, WP_016080522.1, ICI_RS18195, ICI_RS18030, ICI_RS00120, WP_000764066.1, ICI_RS20530, ICI_RS26430, WP_000726621.1, ICI_RS06905, ICI_RS18155, ICI_RS00295, ICI_RS00125